One subsystem of filtered-Reactions.tbl (DriesClose/Validation-PaRMMoSaHN), a genome-scale metabolic model of an organism or community that the file does not name: 9 reactions and 3 genes.

- H+ + ATP + Formate → H2O + CO2 + dATP in the cytosol. Anaerobic Adenosine desoxribonucleotide-triphosphate reductase (EC 1.1.98.6), encoded by EABAIN_01565.
- H+ + Formate + CTP → H2O + CO2 + dCTP in the cytosol. Anaerobic Cytosine desoxribonucleotide-triphosphate reductase (EC 1.1.98.6), encoded by EABAIN_01565.
- H+ + Formate + GTP → H2O + CO2 + dGTP in the cytosol. Anaerobic Guanine desoxribonucleotide-triphosphate reductase (EC 1.1.98.6), encoded by EABAIN_01565.
- H+ + UTP + Formate → H2O + CO2 + dUTP in the cytosol. Anaerobic Uridine desoxribonucleotide-triphosphate reductase (EC 1.1.98.6), encoded by EABAIN_01565.
- ADP + trdrd → H2O + dADP + trdox in the cytosol. 2'-Deoxyadenosine 5'-diphosphate:oxidized-thioredoxin 2'-oxidoreductase (EC 1.17.4.1), encoded by EABAIN_05545 and EABAIN_05550.
- H2O + trdox + 2'-Deoxyribonucleoside diphosphate ⇌ trdrd + Ribonucleoside diphosphate in the cytosol. 2'-Deoxyribonucleoside diphosphate:oxidized-thioredoxin 2'-oxidoreductase (EC 1.17.4.1), encoded by EABAIN_05545 and EABAIN_05550.
- GDP + trdrd → H2O + dGDP + trdox in the cytosol. 2'-Deoxyguanosine 5'-diphosphate:oxidized-thioredoxin 2'-oxidoreductase (EC 1.17.4.1), encoded by EABAIN_05545 and EABAIN_05550.
- UDP + trdrd → H2O + dUDP + trdox in the cytosol. 2'-Deoxyuridine 5'-diphosphate:oxidized-thioredoxin 2'-oxidoreductase (EC 1.17.4.1), encoded by EABAIN_05545 and EABAIN_05550.
- CDP + trdrd → H2O + dCDP + trdox in the cytosol. 2'-Deoxycytidine diphosphate:oxidized-thioredoxin 2'-oxidoreductase (EC 1.17.4.1), encoded by EABAIN_05545 and EABAIN_05550.

Subsystem: adenosine deoxyribonucleotides de novo biosynthesis II